One subsystem of B_longum_subsp_infantis (cdanielmachado/carveme_paper), a genome-scale metabolic model of an organism or community that the file does not name: 18 reactions and 14 genes.
The model file names no subsystems; reactions are grouped by the subsystem or pathway that their identifiers have in BiGG, VMH, KEGG or MetaCyc, so a group may be only a fragment of its pathway.

1. Acetylornithine transaminase, EC 2.6.1.11
   N2-Acetyl-L-ornithine + 2-Oxoglutarate <=> N-Acetyl-L-glutamate 5-semialdehyde + L-Glutamate  (cytosol)
   Genes: BAJ69523_1

2. N-acetyl-g-glutamyl-phosphate reductase, EC 1.2.1.38
   N-Acetyl-L-glutamate 5-semialdehyde + NADP+ + Phosphate <=> N-Acetyl-L-glutamyl 5-phosphate + H+ + NADPH  (cytosol)
   Genes: BAJ69526_1

3. N-acetylornithine deacetylase
   N-Acetyl-L-glutamate 5-semialdehyde + H2O => Acetate + L-Glutamate 5-semialdehyde  (cytosol)

4. L-glutamate 5-semialdehyde dehydratase (spontaneous)
   L-Glutamate 5-semialdehyde => 1-Pyrroline-5-carboxylate + H+ + H2O  (cytosol)
   Genes: none (spontaneous)

5. Pyrroline-5-carboxylate reductase, EC 1.5.1.2
   1-Pyrroline-5-carboxylate + 2 H+ + NADPH => NADP+ + L-Proline  (cytosol)
   Genes: BAJ68356_1 or BAJ69331_1

6. Pyrroline-5-carboxylate reductase(nadh), EC 1.5.99.8
   1-Pyrroline-5-carboxylate + 2 H+ + NADH => NAD+ + L-Proline  (cytosol)
   Genes: BAJ68356_1 or BAJ69331_1

7. N-acetylglutamate synthase, EC 2.3.1.1
   Acetyl-CoA + L-Glutamate => N-Acetyl-L-glutamate + CoA + H+  (cytosol)
   Genes: BAJ69525_1

8. Acetylglutamate kinase, EC 2.7.2.8
   N-Acetyl-L-glutamate + ATP => N-Acetyl-L-glutamyl 5-phosphate + ADP  (cytosol)
   Genes: BAJ69524_1

9. Glutamate 5-kinase, EC 2.7.2.11
   ATP + L-Glutamate => ADP + L-Glutamate 5-phosphate  (cytosol)
   Genes: BAJ69949_1

10. Glutamate-5-semialdehyde dehydrogenase, EC 1.2.1.41
   L-Glutamate 5-phosphate + H+ + NADPH => L-Glutamate 5-semialdehyde + NADP+ + Phosphate  (cytosol)
   Genes: BAJ69490_1

11. Glutamate 5 semialdehyde dehydrogenase, EC 1.2.1.41
   L-Glutamate 5-phosphate + H+ + NADH => L-Glutamate 5-semialdehyde + NAD+ + Phosphate  (cytosol)
   Genes: BAJ69490_1

12. Carbamoyl-phosphate synthase (glutamine-hydrolysing), EC 6.3.5.5
   2 ATP + L-Glutamine + H2O + Bicarbonate => 2 ADP + Carbamoyl phosphate + L-Glutamate + 2 H+ + Phosphate  (cytosol)
   Genes: BAJ68341_1 or BAJ68342_1

13. Ornithine carbamoyltransferase, EC 2.1.3.3
   Carbamoyl phosphate + Ornithine <=> L-Citrulline + H+ + Phosphate  (cytosol)
   Genes: BAJ69522_1

14. Argininosuccinate synthase, EC 6.3.4.5
   L-Aspartate + ATP + L-Citrulline => AMP + N(omega)-(L-Arginino)succinate + H+ + Diphosphate  (cytosol)
   Genes: BAJ69520_1

15. Argininosuccinate lyase, EC 4.3.2.1
   N(omega)-(L-Arginino)succinate <=> L-Arginine + Fumarate  (cytosol)
   Genes: BAJ69519_1

16. Putrescine Transaminase, EC 2.6.1.82
   2-Oxoglutarate + Putrescine => 4-Aminobutanal + L-Glutamate  (cytosol)

17. Aminobutyraldehyde dehydrogenase, EC 1.2.1.3
   4-Aminobutanal + H2O + NAD+ => 4-Aminobutanoate + 2 H+ + NADH  (cytosol)
   Genes: BAJ69611_1

18. 4-aminobutyrate transaminase, EC 2.6.1.19
   4-Aminobutanoate + 2-Oxoglutarate => L-Glutamate + Succinic semialdehyde  (cytosol)
   Genes: BAJ69523_1

Subsystem: Arginine and proline metabolism